One subsystem of GCF_964239495.1 (pascalaldo/bigg_models_data), a genome-scale metabolic model of an organism or community that the file does not name: 7 reactions and 3 genes.
The model file names no subsystems; reactions are grouped by the subsystem or pathway that their identifiers have in BiGG, VMH, KEGG or MetaCyc, so a group may be only a fragment of its pathway.

reaction | equation | compartment | EC | gene rule | PMID
Deoxycytidine kinase | ATP + Deoxycytidine -> ADP + DCMP + H+ | cytosol | 2.7.1.145, 2.7.1.213, 2.7.1.74 | CLOINNGCF_964239495_02385 | -
NAD kinase  GTP | GTP + NAD+ -> GDP + H+ + NADP+ | cytosol | 2.7.1.23 | CLOINNGCF_964239495_10025 | -
NAD kinase  dATP | DATP + NAD+ -> DADP + H+ + NADP+ | cytosol | 2.7.1.23 | CLOINNGCF_964239495_10025 | -
NAD kinase  dGTP | DGTP + NAD+ -> DGDP + H+ + NADP+ | cytosol | 2.7.1.23 | CLOINNGCF_964239495_10025 | -
NAD kinase  dCTP | DCTP + NAD+ -> DCDP + H+ + NADP+ | cytosol | 2.7.1.23 | CLOINNGCF_964239495_10025 | -
NAD kinase  dTTP | DTTP + NAD+ -> DTDP + H+ + NADP+ | cytosol | 2.7.1.23 | CLOINNGCF_964239495_10025 | -
Phosphoribosylaminoimidazole synthetase | ATP + 2-(Formamido)-N1-(5-phospho-D-ribosyl)acetamidine -> ADP + 5-amino-1-(5-phospho-D-ribosyl)imidazole + H+ + Phosphate | cytosol | 6.3.3.1 | CLOINNGCF_964239495_09780 | -

Subsystem: Nucleotides and nucleic acids